Pathway: 2-Oxocarboxylic acid metabolism - Rhodococcus sp. M8-35
KEGG pathway rhmz01210
Organism: Rhodococcus sp. M8-35 (Prokaryotes > Bacteria > Actinomycetota > Rhodococcus)
The steps and any description are KEGG's general ones. This genome's genes are matched to them by orthology.
Only part of this genome's gene assignments is listed here.
Class: Pathway map

2-Oxocarboxylic acids, also called 2-oxo acids and alpha-keto acids, are the most elementary set of metabolites that includes pyruvate (2-oxopropanoate), 2-oxobutanoate, oxaloacetate (2-oxosuccinate) and 2-oxoglutarate. This diagram illustrates the architecture of chain extension and modification reaction modules for 2-oxocarboxylic acids. The chain extension module RM001 is a tricarboxylic pathway where acetyl-CoA derived carbon is used to extend the chain length by one. The chain modification modules RM002 (including RM032) and RM033, together with a reductive amination step (RC00006 or RC00036), generate basic and branched-chain amino acids, respectively. The modification module RM030 is used in the biosynthesis of glucosinolates, a class of plant secondary metabolites, for conversion to oxime followed by addition of thio-glucose moiety. Furthermore, the chain extension from 2-oxoadipate to 2-oxosuberate is followed by coenzyme B biosynthesis in methonogenic archaea.

## Pyruvate oxidation, pyruvate => acetyl-CoA (module M00307, complete in this genome)
1. Pyruvate + Thiamin diphosphate => 2-(alpha-Hydroxyethyl)thiamine diphosphate. Pyruvate + Thiamin diphosphate <=> 2-(alpha-Hydroxyethyl)thiamine diphosphate + CO2 (R00014, EC 2.2.1.6). Catalysed by acetolactate synthase I/II/III large subunit: QWU03_06745; acetolactate synthase I/III small subunit: ilvN (QWU03_06740).
2. 2-(alpha-Hydroxyethyl)thiamine diphosphate + Enzyme N6-(lipoyl)lysine => [Dihydrolipoyllysine-residue acetyltransferase] S-acetyldihydrolipoyllysine + Thiamin diphosphate. Reaction R03270.
3. [Dihydrolipoyllysine-residue acetyltransferase] S-acetyldihydrolipoyllysine => Acetyl-CoA + Enzyme N6-(dihydrolipoyl)lysine. Acetyl-CoA + Enzyme N6-(dihydrolipoyl)lysine <=> CoA + [Dihydrolipoyllysine-residue acetyltransferase] S-acetyldihydrolipoyllysine (R02569, EC 2.3.1.12). Catalysed by pyruvate dehydrogenase E2 component (dihydrolipoyllysine-residue acetyltransferase): sucB (QWU03_05985).
- Alternative to steps 1-3: Pyruvate => Acetyl-CoA. Pyruvate + CoA + NAD+ <=> Acetyl-CoA + CO2 + NADH + H+ (R00209, EC 1.2.1.104). Catalysed by dihydrolipoyl dehydrogenase: lpdA (QWU03_10280), lpdA (QWU03_12930); pyruvate dehydrogenase E2 component (dihydrolipoyllysine-residue acetyltransferase): sucB. Alternatively: 2 Reduced ferredoxin + Acetyl-CoA + CO2 + 2 H+ <=> 2 Oxidized ferredoxin + Pyruvate + CoA (R01196, EC 1.2.7.1). Catalysed by pyruvate-ferredoxin/flavodoxin oxidoreductase: nifJ (QWU03_14710). Alternatively: Pyruvate + CoA + Oxidized flavodoxin <=> Acetyl-CoA + CO2 + Reduced flavodoxin (R10866, EC 1.2.8.1). Catalysed by pyruvate-ferredoxin/flavodoxin oxidoreductase: nifJ.
4. Enzyme N6-(dihydrolipoyl)lysine => Enzyme N6-(lipoyl)lysine. Enzyme N6-(dihydrolipoyl)lysine + NAD+ <=> Enzyme N6-(lipoyl)lysine + NADH + H+ (R07618, EC 1.8.1.4). Catalysed by dihydrolipoyl dehydrogenase: lpdA.

## Further reactions
- Pyruvate => (S)-2-Acetolactate. (S)-2-Acetolactate + CO2 <=> 2 Pyruvate (R00226, EC 2.2.1.6). Catalysed by acetolactate synthase I/II/III large subunit: QWU03_06745; acetolactate synthase I/III small subunit: ilvN.
- 2-Oxobutanoate => (S)-2-Aceto-2-hydroxybutanoate. Pyruvate + 2-Oxobutanoate <=> (S)-2-Aceto-2-hydroxybutanoate + CO2 (R08648, EC 2.2.1.6). Catalysed by acetolactate synthase I/II/III large subunit: QWU03_06745; acetolactate synthase I/III small subunit: ilvN.
- N-Acetyl-L-glutamate => N-Acetyl-L-glutamate 5-phosphate. ATP + N-Acetyl-L-glutamate <=> ADP + N-Acetyl-L-glutamate 5-phosphate (R02649, EC 2.7.2.8). Catalysed by acetylglutamate kinase: argB (QWU03_04640).
- N-Acetyl-L-glutamate 5-phosphate => N-Acetyl-L-glutamate 5-semialdehyde. N-Acetyl-L-glutamate 5-semialdehyde + Orthophosphate + NADP+ <=> N-Acetyl-L-glutamate 5-phosphate + NADPH + H+ (R03443, EC 1.2.1.38). Catalysed by N-acetyl-gamma-glutamyl-phosphate reductase: argC (QWU03_04650).
- (R)-2-Methylmalate => 2-Methylmaleate. (R)-2-Methylmalate <=> 2-Methylmaleate + H2O (R03896, EC 4.2.1.35). Catalysed by 3-isopropylmalate/(R)-2-methylmalate dehydratase small subunit: leuD (QWU03_06665).
- 2-Methylmaleate => D-erythro-3-Methylmalate. 2-Methylmaleate + H2O <=> D-erythro-3-Methylmalate (R03898, EC 4.2.1.35). Catalysed by 3-isopropylmalate/(R)-2-methylmalate dehydratase small subunit: leuD.
- alpha-Isopropylmalate => 2-Isopropylmaleate. alpha-Isopropylmalate <=> 2-Isopropylmaleate + H2O (R03968, EC 4.2.1.33). Catalysed by 3-isopropylmalate/(R)-2-methylmalate dehydratase small subunit: leuD.
- 2-Isopropylmaleate => (2R,3S)-3-Isopropylmalate. (2R,3S)-3-Isopropylmalate <=> 2-Isopropylmaleate + H2O (R04001, EC 4.2.1.33). Catalysed by 3-isopropylmalate/(R)-2-methylmalate dehydratase small subunit: leuD.
- L-Aspartate 4-semialdehyde => L-2,4-Diaminobutanoate. L-Glutamate + L-Aspartate 4-semialdehyde <=> 2-Oxoglutarate + L-2,4-Diaminobutanoate (R06977, EC 2.6.1.76). Catalysed by diaminobutyrate-2-oxoglutarate transaminase: ectB (QWU03_01475).
- 2-Oxoglutarate <=> L-Glutamate. L-Alanine + 2-Oxoglutarate <=> Pyruvate + L-Glutamate (R00258, EC 2.6.1.2). Catalysed by alanine-synthesizing transaminase: QWU03_11550.
- 2-Oxoglutarate => Succinyl-CoA. 2-Oxoglutarate + CoA + NAD+ <=> Succinyl-CoA + CO2 + NADH + H+ (R08549, EC 1.2.1.105). Catalysed by dihydrolipoyl dehydrogenase: lpdA.
- 2-Oxoadipate => Glutaryl-CoA. 2-Oxoadipate + CoA + NAD+ <=> Glutaryl-CoA + CO2 + NADH + H+ (R01933, EC 1.2.1.-). Catalysed by dihydrolipoyl dehydrogenase: lpdA.
- 3-Methyl-2-oxobutanoic acid => 2-Methylpropanoyl-CoA. 3-Methyl-2-oxobutanoic acid + CoA + NAD+ <=> 2-Methylpropanoyl-CoA + CO2 + NADH + H+ (R01210, EC 1.2.1.25). Catalysed by 2-oxoisovalerate dehydrogenase E1 component subunit alpha: pdhA (QWU03_28515); dihydrolipoyl dehydrogenase: lpdA.
- (S)-3-Methyl-2-oxopentanoic acid => (S)-2-Methylbutanoyl-CoA. (S)-3-Methyl-2-oxopentanoic acid + CoA + NAD+ <=> (S)-2-Methylbutanoyl-CoA + CO2 + NADH + H+ (R03171, EC 1.2.1.25). Catalysed by 2-oxoisovalerate dehydrogenase E1 component subunit alpha: pdhA; dihydrolipoyl dehydrogenase: lpdA.
- alpha-Isopropylmalate => (2R,3S)-3-Isopropylmalate. (2R,3S)-3-Isopropylmalate <=> alpha-Isopropylmalate (R10170, EC 4.2.1.33). Catalysed by 3-isopropylmalate/(R)-2-methylmalate dehydratase small subunit: leuD.
- 4-Methyl-2-oxopentanoate => 3-Methylbutanoyl-CoA. 4-Methyl-2-oxopentanoate + CoA + NAD+ <=> 3-Methylbutanoyl-CoA + CO2 + NADH + H+ (R01651, EC 1.2.1.25). Catalysed by 2-oxoisovalerate dehydrogenase E1 component subunit alpha: pdhA; dihydrolipoyl dehydrogenase: lpdA.

## Modules complete in this genome
- Pyruvate oxidation, pyruvate => acetyl-CoA (M00307)
